One subsystem of iCTH669 (jonathanrsr/ChE-411-Project), a genome-scale metabolic model of an organism or community that the file does not name: 4 reactions and 6 genes.
The model file names no subsystems; reactions are grouped by the subsystem or pathway that their identifiers have in BiGG, VMH, KEGG or MetaCyc, so a group may be only a fragment of its pathway.

1. LL-diaminopimelate aminotransferase, EC 2.6.1.83
   LL 2 6 Diaminopimelate c + 2 Oxoglutarate c ⇌ L Glutamate c + H2O_c + H plus c + tetrahydrodipicolinate_c  (cytosol)
   Genes: GenBank_LL__diaminopimelate_aminotransferase_Clo1313_0652
   Rhea 23988, 23989, 23990, 23991; KEGG R07613; MetaNetX MNXR33992

2. Ornithine transacetylase, EC 2.3.1.35
   N Acetylornithine c + L Glutamate c ⇌ N Acetyl L glutamate c + Ornithine_c  (cytosol)
   Genes: GenBank_arginine_biosynthesis_bifunctional_protein_ArgJ_Clo1313_2150
   Rhea 15349, 15350, 15351, 15352; KEGG R02282; MetaNetX MNXR33559

3. 3-methylmalate hydratase, EC 4.2.1.35
   Citraconate_c + H2O_c ⇌ D erythro 3 Methylmalate c  (cytosol)
   Genes: GenBank_3__isopropylmalate_dehydratase,_small_subunit_Clo1313_2883 or GenBank_3__isopropylmalate_dehydratase,_large_subunit_Clo1313_2884
   KEGG R03898; MetaNetX MNXR15483

4. Citramalate synthase, EC 2.3.1.182
   Acetyl CoA c + H2O_c + Pyruvate_c → Citramalate_c + CoA_c + H plus c  (cytosol)
   Genes: GenBank_2__isopropylmalate_synthase/homocitrate_synthase_family_protein_Clo1313_0102 or GenBank_2__isopropylmalate_synthase_Clo1313_0857
   KEGG R07399

Subsystem: Amino Acid Metabolism